Purine catabolism in Pseudomonas aeruginosa CI27
Subsystem of AGORA2 Pseudomonas aeruginosa CI27, a genome-scale metabolic model of Pseudomonas aeruginosa CI27, version 2.01. It holds 16 reactions and 34 genes.
Reactions are grouped by the subsystem they have in other AGORA2 strains.

- 5-amino-1-(5-phospho-D-ribosyl)imidazole-4-carboxylate + proton => 5-amino-1-(5-phospho-D-ribosyl)imidazole + Carbon dioxide in the cytoplasm. 5aizc decarboxylase (EC 4.1.1.21), encoded by (PACI27_RS30580 and PACI27_RS30585) or PACI27_RS30580 or PACI27_RS30585.
- 5-Hydroxyisourate + Water <=> 5-Hydroxy-2-oxo-4-ureido-2,5-dihydro-1H-imidazole-5-carboxylate + proton in the cytoplasm. 5-Hydroxyisourate amidohydrolase, encoded by PACI27_RS31170 or WP_004365041.1 or WP_003142161.1 or WP_003138114.1 or PACI27_RS01980 or PACI27_RS07645.
- Adenosine + Water + proton => Inosine + Ammonium in the cytoplasm. Adenosine Deaminase (EC 3.5.4.4), encoded by WP_003083850.1 or PACI27_RS00575.
- Inosine + hydrogenphosphate <=> Hypoxanthine + alpha-D-Ribose 1-phosphate in the cytoplasm. Purine-Nucleoside Phosphorylase (Inosine) (EC 2.4.2.1, 2.4.2.15), encoded by PACI27_RS01515 or WP_003141348.1.
- Deoxyinosine + hydrogenphosphate <=> 2-Deoxy-D-ribose 1-phosphate + Hypoxanthine in the cytoplasm. Purine-Nucleoside Phosphorylase (Deoxyinosine) (EC 2.4.2.1, 2.4.2.4), encoded by PACI27_RS01515.
- 2-deoxyadenosine + hydrogenphosphate <=> 2-Deoxy-D-ribose 1-phosphate + Adenine in the cytoplasm. Purine-Nucleoside Phosphorylase (Deoxyadenosine) (EC 2.4.2.1), encoded by PACI27_RS01515.
- Deoxyguanosine + hydrogenphosphate <=> 2-Deoxy-D-ribose 1-phosphate + Guanine in the cytoplasm. Purine-Nucleoside Phosphorylase (Deoxyguanosine) (EC 2.4.2.1, 2.4.2.4), encoded by PACI27_RS01515.
- Guanine + Water + proton => Ammonium + Xanthine in the cytoplasm. Guanine Deaminase (EC 3.5.4.3), encoded by PACI27_RS00540 or PACI27_RS18790 or WP_003083808.1 or PACI27_RS00500 or WP_003110785.1 or PACI27_RS00575 or WP_003083850.1.
- 5-Phospho-alpha-D-ribose 1-diphosphate + Xanthine => Diphosphate + Xanthosine 5-phosphate in the cytoplasm. xanthine phosphoribosyltransferase (EC 2.4.2.22, 2.4.2.8), encoded by PACI27_RS26540 or WP_003094967.1 or WP_003096508.1 or PACI27_RS29920.
- Water + Nicotinamide adenine dinucleotide + Xanthine => proton + Nicotinamide adenine dinucleotide - reduced + Urate in the cytoplasm. Xanthine:NAD+ Oxidoreductase (EC 1.17.1.4), encoded by PACI27_RS16435 or (PACI27_RS18775 and PACI27_RS18780 and PACI27_RS18775).
- Guanosine + hydrogenphosphate <=> Guanine + alpha-D-Ribose 1-phosphate in the cytoplasm. Purine-Nucleoside Phosphorylase (Guanosine) (EC 2.4.2.1, 2.4.2.15), encoded by PACI27_RS01515 or WP_003141348.1.
- Adenosine + Water => Adenine + D-ribose in the cytoplasm. adenosine hydrolase (EC 3.2.2.8), encoded by PACI27_RS00545 or WP_004365056.1 or PACI27_RS02135.
- allantoate + Water <=> (-)-Ureidoglycolate + Urea in the cytoplasm. Allantoate amidinohydrolase (EC 3.5.3.4), encoded by WP_003110786.1 or PACI27_RS18820 or WP_003138458.1.
- Water + Ureidoglycine <=> Ammonium + (-)-Ureidoglycolate in the cytoplasm. Ureidoglycine aminohydrolase (EC 3.5.3.26), encoded by PACI27_RS01405 or WP_003121701.1 or PACI27_RS20265.
- Water + IMP => Inosine + hydrogenphosphate in the cytoplasm. 5-Nucleotidase (IMP) (EC 3.1.3.5, 3.1.3.99), encoded by WP_003106611.1.
- 5-Ureido-4-imidazole carboxylate + Water + 2 proton <=> 4-Amino-5-imidazolecarboxylic acid + Carbon dioxide + Ammonium in the cytoplasm. 5-Ureido-4-imidazole carboxylate hydrolase, encoded by WP_003121701.1 or PACI27_RS01405 or PACI27_RS20265.